Glycerophospholipid metabolism in Streptococcus australis ATCC 700641
Subsystem of AGORA 1.03 Streptococcus australis ATCC 700641, a genome-scale metabolic model of Streptococcus australis ATCC 700641. It holds 123 reactions and 16 genes.

reaction | equation | compartment | EC | gene rule | PMID
AIHPDCOATA: 14-methyl-hexa-decanoyl-ACP[acyl-carrier-protein] transferase | 14-methyl-hexa-decanoyl-ACP + CoA <-> acyl carrier protein + fa12coa,Anteiso-C17:0 CoA Anteisoheptadecanoyl-CoA | cytosol | - | g.3629.peg.539 | -
2MBCOATA: 2-methylbutanoyl-CoA[acyl-carrier-protein] transferase | 2-methylbutanoyl-CoA(4-) + acyl carrier protein <-> 2-methylbutanoyl-ACP,2-methylbutyryl-ACP + CoA | cytosol | - | g.3629.peg.539 | -
AIPDCOATA: 12-methyl-tetra-decanoyl-ACP[acyl-carrier-protein] transferase | 12-methyl-tetra-decanoyl-ACP + CoA <-> acyl carrier protein + fa4coa,Anteiso-C15:0 CoA Anteisopentadecanoyl-CoA | cytosol | - | g.3629.peg.539 | -
IBCOATA: 2-methylpropionyl-CoA[acyl-carrier-protein] transferase | acyl carrier protein + isobutyryl-CoA(4-) <-> 2-methylpropionyl-ACP,isobutyryl-ACP + CoA | cytosol | - | g.3629.peg.539 | -
IHDCOATA: 14-methyl-pentadecanoyl-ACP[acyl-carrier-protein] transferase | 14-methyl-pentadecanoyl-ACP + CoA <-> acyl carrier protein + fa6coa,Iso-C16:0 CoA Isohexadecanoyl-CoA | cytosol | - | g.3629.peg.539 | -
IHPDCOATA: 15-methyl-hexa-decanoyl-ACP[acyl-carrier-protein] transferase | 15-methyl-hexa-decanoyl-ACP + CoA <-> acyl carrier protein + fa11coa, Iso-C17:0 CoA Isoheptadecanoyl-CoA | cytosol | - | g.3629.peg.539 | -
IPDCOATA: 13-methyl-tetra-decanoyl-ACP[acyl-carrier-protein] transferase | 13-methyl-tetra-decanoyl-ACP + CoA <-> acyl carrier protein + fa3coa,Iso-C15:0 CoA Isopentadecanoyl-CoA | cytosol | - | g.3629.peg.539 | -
ITDCOATA: 12-methyl-tridecanoyl-ACP[acyl-carrier-protein] transferase | 12-methyl-tridecanoyl-ACP + CoA <-> acyl carrier protein + fa1coa,Iso-C14:0 CoA Isotetradecanoyl-CoA | cytosol | - | g.3629.peg.539 | -
IVCOATA: 3-methylbutanoyl-CoA[acyl-carrier-protein] transferase | acyl carrier protein + Isovaleryl-CoA <-> 3-methylbutanoyl-ACP,isovaleryl-ACP + CoA | cytosol | - | g.3629.peg.539 | -
PMTCOATA: hexadecanoyl-ACP[acyl-carrier-protein] transferase | CoA + Palmitoyl-ACP (n-C16:0ACP) <-> acyl carrier protein + Palmitoyl-CoA (n-C16:0CoA) | cytosol | - | g.3629.peg.539 | -
STCOATA: stearyl-ACP[acyl-carrier-protein] transferase | CoA + Octadecanoyl-ACP (n-C18:0ACP) <-> acyl carrier protein + Stearoyl-CoA (n-C18:0CoA) | cytosol | - | g.3629.peg.539 | -
TDCOATA: tetradecanoyl-ACP[acyl-carrier-protein] transferase | CoA + Myristoyl-ACP (n-C14:0ACP) <-> acyl carrier protein + Tetradecanoyl-CoA (n-C14:0CoA) | cytosol | - | g.3629.peg.539 | -
ACOAAGPAT140: myristoyl-1-acylglycerol-3-phosphate O-acyltransferase | 1-tetradecanoyl-sn-glycerol 3-phosphate + Tetradecanoyl-CoA (n-C14:0CoA) -> CoA + 1,2-ditetradecanoyl-sn-glycerol 3-phosphate | cytosol | - | g.3629.peg.680 | -
DASYN140: CDP-diacylglycerol synthetase (n-C14:0) | CTP + H+ + 1,2-ditetradecanoyl-sn-glycerol 3-phosphate -> CDP-1,2-ditetradecanoylglycerol + Diphosphate | cytosol | 2.7.7.41 | g.3629.peg.1408 | -
PGSA140: Phosphatidylglycerol synthase (n-C14:0) | CDP-1,2-ditetradecanoylglycerol + Glycerol 3-phosphate -> CMP + H+ + Phosphatidylglycerophosphate (ditetradecanoyl, n-C14:0) | cytosol | - | g.3629.peg.484 | -
PSSA140: Phosphatidylserine syntase (n-C14:0) | CDP-1,2-ditetradecanoylglycerol + L-serine -> CMP + H+ + phosphatidylserine (ditetradecanoyl, n-C14:0) | cytosol | - | - | -
PSD140: Phosphatidylserine decarboxylase (n-C14:0) | H+ + phosphatidylserine (ditetradecanoyl, n-C14:0) -> CO2 + phosphatidylethanolamine (ditetradecanoyl, n-C14:0) | cytosol | - | - | -
ACOAAGPAT180: stearoyl-1-acylglycerol-3-phosphate O-acyltransferase | 1-octadecanoyl-sn-glycerol 3-phosphate + Stearoyl-CoA (n-C18:0CoA) -> CoA + 1,2-dioctadecanoyl-sn-glycerol 3-phosphate | cytosol | - | g.3629.peg.680 | -
DASYN180: CDP-diacylglycerol synthetase (n-C18:0) | CTP + H+ + 1,2-dioctadecanoyl-sn-glycerol 3-phosphate -> CDP-1,2-dioctadecanoylglycerol + Diphosphate | cytosol | 2.7.7.41 | g.3629.peg.1408 | -
PGSA180: Phosphatidylglycerol synthase (n-C18:0) | CDP-1,2-dioctadecanoylglycerol + Glycerol 3-phosphate -> CMP + H+ + Phosphatidylglycerophosphate (dioctadecanoyl, n-C18:0) | cytosol | 2.7.8.5 | g.3629.peg.484 | -
PGPP180: phosphatidylglycerol phosphate phosphatase (n-C18:0) | H2O + Phosphatidylglycerophosphate (dioctadecanoyl, n-C18:0) -> Phosphatidylglycerol (dioctadecanoyl, n-C18:0) + phosphate | cytosol | 3.1.3.27 | unknown gene | -
CLPNS180: stearoyl-cardiolipin synthase | 2 Phosphatidylglycerol (dioctadecanoyl, n-C18:0) <-> cardiolipin (tetraoctadecanoyl, n-C18:0) + Glycerol | cytosol | - | g.3629.peg.691 | -
CLPNS140: myristoyl-cardiolipin synthase | 2 Phosphatidylglycerol (ditetradecanoyl, n-C14:0) <-> cardiolipin (tetratetradecanoyl, n-C14:0) + Glycerol | cytosol | - | g.3629.peg.691 | -
CLPNS160: palmitoyl-cardiolipin synthase | 2 Phosphatidylglycerol (dihexadecanoyl, n-C16:0) <-> cardiolipin (tetrahexadecanoyl, n-C16:0) + Glycerol | cytosol | - | g.3629.peg.691 | -
CLPNSAI15: anteisopentadecanoyl-cardiolipin synthase | 2 Phosphatidylglycerol (12-methyl-tetradecanoyl, anteiso-C15) <-> cardiolipin (12-methyl-tetradecanoyl, anteiso-C15) + Glycerol | cytosol | - | g.3629.peg.691 | -
CLPNSAI17: anteisoheptadecanoyl-cardiolipin synthase | 2 Phosphatidylglycerol (14-methyl-hexadecanoyl, anteiso-C17) <-> cardiolipin (14-methyl-hexadecanoyl, anteiso-C17) + Glycerol | cytosol | - | g.3629.peg.691 | -
CLPNSI14: isotetradecanoyl-cardiolipin synthase | 2 Phosphatidylglycerol (12-methyltridecanoyl, iso-C14) <-> cardiolipin (12-methyl-tridecanoyl, iso-C14) + Glycerol | cytosol | - | g.3629.peg.691 | -
CLPNSI15: isopentadecanoyl-cardiolipin synthase | 2 Phosphatidylglycerol (13-methyltetradecanoyl, iso-C15) <-> cardiolipin (13-methyl-tetradecanoyl, iso-C15) + Glycerol | cytosol | - | g.3629.peg.691 | -
CLPNSI16: isohexadecanoyl-cardiolipin synthase | 2 Phosphatidylglycerol (14-methylpentadecanoyl, iso-C16) <-> cardiolipin (14-methyl-pentadecanoyl, iso-C16) + Glycerol | cytosol | - | g.3629.peg.691 | -
CLPNSI17: isoheptadecanoyl-cardiolipin synthase | 2 Phosphatidylglycerol (15-methyl-hexadecanoyl, iso-C17) <-> cardiolipin (15-methyl-hexadecanoyl, iso-C17) + Glycerol | cytosol | - | g.3629.peg.691 | -
GLYCDx: Glycerol dehydrogenase | Glycerol + NAD+ -> glycerone + H+ + NADH | cytosol | 1.1.1.6 | g.3629.peg.860 or g.3629.peg.860 | -
GLYK: Glycerol Kinase | ATP + Glycerol -> ADP + Glycerol 3-phosphate + H+ | cytosol | 2.7.1.30 | g.3629.peg.1628 | -
G3PAT120: glycerol-3-phosphate acyltransferase (C12:0) | Dodecanoyl-ACP (n-C12:0ACP) + Glycerol 3-phosphate -> 1-acyl-sn-glycerol 3-phosphate(2-) + acyl carrier protein | cytosol | 2.3.1.15 | g.3629.peg.760 and g.3629.peg.1158 | -
AGPAT120: 1-tetradecanoyl-sn-glycerol 3-phosphate O-acyltransferase (n-C12:0) | 1-acyl-sn-glycerol 3-phosphate(2-) + Dodecanoyl-ACP (n-C12:0ACP) -> acyl carrier protein + 1,2-didodecanoyl-sn-glycerol 3-phosphate | cytosol | 2.3.1.51 | g.3629.peg.680 | -
DASYN120: CDP-diacylglycerol synthetase (n-C12:0) | CTP + H+ + 1,2-didodecanoyl-sn-glycerol 3-phosphate -> CDP-1,2-didodecanoylglycerol + Diphosphate | cytosol | 2.7.7.41 | g.3629.peg.1408 | -
PGSA120: Phosphatidylglycerol synthase (n-C12:0) | CDP-1,2-didodecanoylglycerol + Glycerol 3-phosphate -> CMP + H+ + Phosphatidylglycerophosphate (didodecanoyl, n-C12:0) | cytosol | 2.7.8.5 | g.3629.peg.484 | -
PSSA120: Phosphatidylserine syntase (n-C12:0) | CDP-1,2-didodecanoylglycerol + L-serine -> CMP + H+ + phosphatidylserine (didodecanoyl, n-C12:0) | cytosol | 2.7.8.8 | - | -
PSD120: Phosphatidylserine decarboxylase (n-C12:0) | H+ + phosphatidylserine (didodecanoyl, n-C12:0) -> CO2 + phosphatidylethanolamine (didodecanoyl, n-C12:0) | cytosol | 4.1.1.65 | - | -
G3PAT140: glycerol-3-phosphate acyltransferase (C14:0) | Glycerol 3-phosphate + Myristoyl-ACP (n-C14:0ACP) -> 1-tetradecanoyl-sn-glycerol 3-phosphate + acyl carrier protein | cytosol | 2.3.1.15 | g.3629.peg.1158 and g.3629.peg.760 | -
AGPAT140: 1-tetradecanoyl-sn-glycerol 3-phosphate O-acyltransferase (n-C14:0) | 1-tetradecanoyl-sn-glycerol 3-phosphate + Myristoyl-ACP (n-C14:0ACP) -> acyl carrier protein + 1,2-ditetradecanoyl-sn-glycerol 3-phosphate | cytosol | 2.3.1.51 | g.3629.peg.680 | -
G3PAT141: glycerol-3-phosphate acyltransferase (C14:1) | Glycerol 3-phosphate + cis-tetradec-7-enoyl-[acyl-carrier protein] (n-C14:1) -> 1-tetradec-7-enoyl-sn-glycerol 3-phosphate + acyl carrier protein | cytosol | 2.3.1.15 | g.3629.peg.1158 and g.3629.peg.760 | -
AGPAT141: 1-tetradec-7-enoyl-sn-glycerol 3-phosphate O-acyltransferase (n-C14:1) | 1-tetradec-7-enoyl-sn-glycerol 3-phosphate + cis-tetradec-7-enoyl-[acyl-carrier protein] (n-C14:1) -> acyl carrier protein + 1,2-ditetradec-7-enoyl-sn-glycerol 3-phosphate | cytosol | 2.3.1.51 | g.3629.peg.680 | -
DASYN141: CDP-diacylglycerol synthetase (n-C14:1) | CTP + H+ + 1,2-ditetradec-7-enoyl-sn-glycerol 3-phosphate -> CDP-1,2-ditetradec-7-enoylglycerol + Diphosphate | cytosol | 2.7.7.41 | g.3629.peg.1408 | -
PGSA141: Phosphatidylglycerol synthase (n-C14:1) | CDP-1,2-ditetradec-7-enoylglycerol + Glycerol 3-phosphate -> CMP + H+ + Phosphatidylglycerophosphate (ditetradec-7-enoyl, n-C14:1) | cytosol | - | g.3629.peg.484 | -
G3PAT160: glycerol-3-phosphate acyltransferase (C16:0) | Glycerol 3-phosphate + Palmitoyl-ACP (n-C16:0ACP) -> 1-hexadecanoyl-sn-glycerol 3-phosphate + acyl carrier protein | cytosol | 2.3.1.15 | g.3629.peg.1158 and g.3629.peg.760 | -
ACOAAGPAT160: palmitoyl-1-acylglycerol-3-phosphate O-acyltransferase | 1-hexadecanoyl-sn-glycerol 3-phosphate + Palmitoyl-CoA (n-C16:0CoA) -> CoA + 1,2-dihexadecanoyl-sn-glycerol 3-phosphate | cytosol | - | g.3629.peg.680 | -
DASYN160: CDP-diacylglycerol synthetase (n-C16:0) | CTP + H+ + 1,2-dihexadecanoyl-sn-glycerol 3-phosphate -> CDP-1,2-dihexadecanoylglycerol + Diphosphate | cytosol | 2.7.7.41 | g.3629.peg.1408 | -
PGSA160: Phosphatidylglycerol synthase (n-C16:0) | CDP-1,2-dihexadecanoylglycerol + Glycerol 3-phosphate -> CMP + H+ + Phosphatidylglycerophosphate (dihexadecanoyl, n-C16:0) | cytosol | 2.7.8.5 | g.3629.peg.484 | -
PSSA160: Phosphatidylserine syntase (n-C16:0) | CDP-1,2-dihexadecanoylglycerol + L-serine -> CMP + H+ + phosphatidylserine (dihexadecanoyl, n-C16:0) | cytosol | 2.7.8.8 | - | -
PSD160: Phosphatidylserine decarboxylase (n-C16:0) | H+ + phosphatidylserine (dihexadecanoyl, n-C16:0) -> CO2 + phosphatidylethanolamine (dihexadecanoyl, n-C16:0) | cytosol | 4.1.1.65 | - | -
AGPAT160: 1-hexadecanoyl-sn-glycerol 3-phosphate O-acyltransferase (n-C16:0) | 1-hexadecanoyl-sn-glycerol 3-phosphate + Palmitoyl-ACP (n-C16:0ACP) -> acyl carrier protein + 1,2-dihexadecanoyl-sn-glycerol 3-phosphate | cytosol | 2.3.1.51 | g.3629.peg.680 | -
G3PAT161: glycerol-3-phosphate acyltransferase (C16:1) | Glycerol 3-phosphate + cis-hexadec-9-enoyl-[acyl-carrier protein] (n-C16:1) -> 1-hexadec-9-enoyl-sn-glycerol 3-phosphate + acyl carrier protein | cytosol | 2.3.1.15 | g.3629.peg.760 and g.3629.peg.1158 | -
AGPAT161: 1-hexadec-7-enoyl-sn-glycerol 3-phosphate O-acyltransferase (n-C16:1) | 1-hexadec-9-enoyl-sn-glycerol 3-phosphate + cis-hexadec-9-enoyl-[acyl-carrier protein] (n-C16:1) -> acyl carrier protein + 1,2-dihexadec-9-enoyl-sn-glycerol 3-phosphate | cytosol | 2.3.1.51 | g.3629.peg.680 | -
DASYN161: CDP-diacylglycerol synthetase (n-C16:1) | CTP + H+ + 1,2-dihexadec-9-enoyl-sn-glycerol 3-phosphate -> CDP-1,2-dihexadec-9-enoylglycerol + Diphosphate | cytosol | 2.7.7.41 | g.3629.peg.1408 | -
PGSA161: Phosphatidylglycerol synthase (n-C16:1) | CDP-1,2-dihexadec-9-enoylglycerol + Glycerol 3-phosphate -> CMP + H+ + Phosphatidylglycerophosphate (dihexadec-9-enoyl, n-C16:1) | cytosol | 2.7.8.5 | g.3629.peg.484 | -
G3PAT180: glycerol-3-phosphate acyltransferase (C18:0) | Glycerol 3-phosphate + Octadecanoyl-ACP (n-C18:0ACP) -> 1-octadecanoyl-sn-glycerol 3-phosphate + acyl carrier protein | cytosol | 2.3.1.15 | g.3629.peg.760 and g.3629.peg.1158 | -
AGPAT180: 1-octadecanoyl-sn-glycerol 3-phosphate O-acyltransferase (n-C18:0) | 1-octadecanoyl-sn-glycerol 3-phosphate + Octadecanoyl-ACP (n-C18:0ACP) -> acyl carrier protein + 1,2-dioctadecanoyl-sn-glycerol 3-phosphate | cytosol | 2.3.1.51 | g.3629.peg.680 | -
PAPA180: Phosphatidate phosphatase (n-C18:0) | H2O + 1,2-dioctadecanoyl-sn-glycerol 3-phosphate -> 1,2-Diacyl-sn-glycerol (dioctadecanoyl, n-C18:0) + phosphate | cytosol | - | - | -
DAGK180: diacylglycerol kinase (n-C18:0) | 1,2-Diacyl-sn-glycerol (dioctadecanoyl, n-C18:0) + ATP -> ADP + H+ + 1,2-dioctadecanoyl-sn-glycerol 3-phosphate | cytosol | - | g.3629.peg.1073 | -
G3PAT181: glycerol-3-phosphate acyltransferase (C18:1) | Glycerol 3-phosphate + cis-octadec-11-enoyl-[acyl-carrier protein] (n-C18:1) -> 1-octadec-11-enoyl-sn-glycerol 3-phosphate + acyl carrier protein | cytosol | 2.3.1.15 | g.3629.peg.760 and g.3629.peg.1158 | -
AGPAT181: 1-octadec-7-enoyl-sn-glycerol 3-phosphate O-acyltransferase (n-C18:1) | 1-octadec-11-enoyl-sn-glycerol 3-phosphate + cis-octadec-11-enoyl-[acyl-carrier protein] (n-C18:1) -> acyl carrier protein + 1,2-dioctadec-11-enoyl-sn-glycerol 3-phosphate | cytosol | 2.3.1.51 | g.3629.peg.680 | -
DASYN181: CDP-diacylglycerol synthetase (n-C18:1) | CTP + H+ + 1,2-dioctadec-11-enoyl-sn-glycerol 3-phosphate -> CDP-1,2-dioctadec-11-enoylglycerol + Diphosphate | cytosol | 2.7.7.41 | g.3629.peg.1408 | -
PGSA181: Phosphatidylglycerol synthase (n-C18:1) | CDP-1,2-dioctadec-11-enoylglycerol + Glycerol 3-phosphate -> CMP + H+ + Phosphatidylglycerophosphate (dioctadec-11-enoyl, n-C18:1) | cytosol | 2.7.8.5 | g.3629.peg.484 | -
PSSA181: Phosphatidylserine syntase (n-C18:1) | CDP-1,2-dioctadec-11-enoylglycerol + L-serine -> CMP + H+ + phosphatidylserine (dioctadec-11-enoyl, n-C18:1) | cytosol | 2.7.8.8 | - | -
PSD181: Phosphatidylserine decarboxylase (n-C18:1) | H+ + phosphatidylserine (dioctadec-11-enoyl, n-C18:1) -> CO2 + phosphatidylethanolamine (dioctadec-11-enoyl, n-C18:1) | cytosol | 4.1.1.65 | - | -
G3PATAI15: anteisopentadecanoyl-glycerol-3-phosphate O-acyltransferase | fa4coa,Anteiso-C15:0 CoA Anteisopentadecanoyl-CoA + Glycerol 3-phosphate + H+ -> 1-anteisopentadecanoyl-sn-glycerol 3-phosphate (12-methyl-tetradecanoyl, anteiso-C15) + CoA | cytosol | - | g.3629.peg.760 and g.3629.peg.1158 | -
ACOAAGPATAI15: anteisopentadecanoyl-1-acylglycerol-3-phosphate O-acyltransferase | 1-anteisopentadecanoyl-sn-glycerol 3-phosphate (12-methyl-tetradecanoyl, anteiso-C15) + fa4coa,Anteiso-C15:0 CoA Anteisopentadecanoyl-CoA -> CoA + H+ + 1,2-dianteisopentadecanoyl-sn-glycerol 3-phosphate (12-methyl-tetradecanoyl, anteiso-C15) | cytosol | - | g.3629.peg.680 | -
DASYNAI15: anteisopentadecanoyl-phosphatidate cytidylyltransferase | CTP + H+ + 1,2-dianteisopentadecanoyl-sn-glycerol 3-phosphate (12-methyl-tetradecanoyl, anteiso-C15) -> CDP-1,2-dianteisopentadecanoylglycerol (12-methyl-tetradecanoyl, anteiso-C15) + Diphosphate | cytosol | - | g.3629.peg.1408 | -
PGSAAI15: anteisopentadecanoyl-CDPdiacylglycerolsn-glycerol-3-phosphate 3-phosphatidyltransferase | CDP-1,2-dianteisopentadecanoylglycerol (12-methyl-tetradecanoyl, anteiso-C15) + Glycerol 3-phosphate -> CMP + H+ + Phosphatidylglycerophosphate (12-methyl-tetradecanoyl, anteiso-C15) | cytosol | - | g.3629.peg.484 | -
G3PATAI17: anteisoheptadecanoyl-glycerol-3-phosphate O-acyltransferase | fa12coa,Anteiso-C17:0 CoA Anteisoheptadecanoyl-CoA + Glycerol 3-phosphate -> 1-anteisoheptadecanoyl-sn-glycerol 3-phosphate (14-methyl-hexadecanoyl, anteiso-C17) + CoA | cytosol | - | g.3629.peg.1158 and g.3629.peg.760 | -
ACOAAGPATAI17: anteisoheptadecanoyl-1-acylglycerol-3-phosphate O-acyltransferase | 1-anteisoheptadecanoyl-sn-glycerol 3-phosphate (14-methyl-hexadecanoyl, anteiso-C17) + fa12coa,Anteiso-C17:0 CoA Anteisoheptadecanoyl-CoA -> CoA + 1,2-dianteisoheptadecanoyl-sn-glycerol 3-phosphate (14-methyl-hexadecanoyl, anteiso-C17) | cytosol | - | g.3629.peg.680 | -
DASYNAI17: anteisoheptadecanoyl-phosphatidate cytidylyltransferase | CTP + H+ + 1,2-dianteisoheptadecanoyl-sn-glycerol 3-phosphate (14-methyl-hexadecanoyl, anteiso-C17) -> CDP-1,2-dianteisoheptadecanoylglycerol (14-methyl-hexadecanoyl, anteiso-C17) + Diphosphate | cytosol | - | g.3629.peg.1408 | -
PGSAAI17: anteisoheptadecanoyl-CDPdiacylglycerolsn-glycerol-3-phosphate 3-phosphatidyltransferase | CDP-1,2-dianteisoheptadecanoylglycerol (14-methyl-hexadecanoyl, anteiso-C17) + Glycerol 3-phosphate -> CMP + H+ + Phosphatidylglycerophosphate (14-methyl-hexadecanoyl, anteiso-C17) | cytosol | - | g.3629.peg.484 | -
PGPPAI17: anteisoheptadecanoyl-Phosphatidylglycerophosphate phosphohydrolase | H2O + Phosphatidylglycerophosphate (14-methyl-hexadecanoyl, anteiso-C17) -> Phosphatidylglycerol (14-methyl-hexadecanoyl, anteiso-C17) + phosphate | cytosol | - | unknown gene | -
PSSAAI17: anteisoheptadecanoyl-CDPdiacylglycerol-serine O-phosphatidyltransferase | CDP-1,2-dianteisoheptadecanoylglycerol (14-methyl-hexadecanoyl, anteiso-C17) + L-serine -> CMP + H+ + Phosphatidylserine (14-methyl-hexadecanoyl, anteiso-C17) | cytosol | - | unknown gene | -
PSDAI17: anteisoheptadecanoyl-phosphatidylserine decarboxylase | H+ + Phosphatidylserine (14-methyl-hexadecanoyl, anteiso-C17) -> CO2 + Phosphatidylethanolamine (14-methyl-hexadecanoyl, anteiso-C17) | cytosol | - | unknown gene | -
PAAI17P: anteisoheptadecanoyl-phosphatidic acid phosphatase | H2O + 1,2-dianteisoheptadecanoyl-sn-glycerol 3-phosphate (14-methyl-hexadecanoyl, anteiso-C17) -> 1,2-Dianteisoheptadecanoyl-sn-glycerol + phosphate | cytosol | - | - | -
AIHDUDPMG: anteisoheptadecanoyl-UDP-glucosyltransferase (monoglucosyl) | 1,2-Dianteisoheptadecanoyl-sn-glycerol + UDPglucose <-> H+ + Monoglucosyl-1,2 dianteisoheptadecanoylglycerol + UDP | cytosol | - | unknown gene | -
AIHDUPDG: anteisoheptadecanoyl-UDP-glucosyltransferase (diglucosyl) | Monoglucosyl-1,2 dianteisoheptadecanoylglycerol + UDPglucose <-> Diglucosyl-1,2 dianteisoheptadecanoylglycerol + H+ + UDP | cytosol | - | unknown gene | -
IAHDGK: anteisoheptadecanoyl-Diacylglycerol kinase | 1,2-Dianteisoheptadecanoyl-sn-glycerol + ATP -> ADP + H+ + 1,2-dianteisoheptadecanoyl-sn-glycerol 3-phosphate (14-methyl-hexadecanoyl, anteiso-C17) | cytosol | - | g.3629.peg.1073 | -
G3PATI14: isotetradecanoyl-glycerol-3-phosphate O-acyltransferase | Glycerol 3-phosphate + H+ + fa1coa,Iso-C14:0 CoA Isotetradecanoyl-CoA -> 1-isotetradecanoyl-sn-glycerol 3-phosphate (12-methyl-tridecanoyl, iso-C14) + CoA | cytosol | - | g.3629.peg.760 and g.3629.peg.1158 | -
ACOAAGPATI14: isotetradecanoyl-1-acylglycerol-3-phosphate O-acyltransferase | 1-isotetradecanoyl-sn-glycerol 3-phosphate (12-methyl-tridecanoyl, iso-C14) + fa1coa,Iso-C14:0 CoA Isotetradecanoyl-CoA -> CoA + H+ + 1,2-diisotetradecanoyl-sn-glycerol 3-phosphate (12-methyl-tridecanoyl, iso-C14) | cytosol | - | g.3629.peg.680 | -
DASYNI14: isotetradecanoyl-phosphatidate cytidylyltransferase | CTP + H+ + 1,2-diisotetradecanoyl-sn-glycerol 3-phosphate (12-methyl-tridecanoyl, iso-C14) -> CDP-1,2-diisotetradecanoylglycerol (12-methyl-tridecanoyl, iso-C14) + Diphosphate | cytosol | - | g.3629.peg.1408 | -
PGSAI14: isotetradecanoyl-CDPdiacylglycerolsn-glycerol-3-phosphate 3-phosphatidyltransferase | CDP-1,2-diisotetradecanoylglycerol (12-methyl-tridecanoyl, iso-C14) + Glycerol 3-phosphate -> CMP + H+ + Phosphatidylglycerophosphate (12-methyltridecanoyl, iso-C14) | cytosol | - | g.3629.peg.484 | -
G3PATI15: isopentadecanoyl-glycerol-3-phosphate O-acyltransferase | Glycerol 3-phosphate + H+ + fa3coa,Iso-C15:0 CoA Isopentadecanoyl-CoA -> 1-isopentadecanoyl-sn-glycerol 3-phosphate (13-methyl-tetradecanoyl, iso-C15) + CoA | cytosol | - | g.3629.peg.760 and g.3629.peg.1158 | -
ACOAAGPATI15: isopentadecanoyl-1-acylglycerol-3-phosphate O-acyltransferase | 1-isopentadecanoyl-sn-glycerol 3-phosphate (13-methyl-tetradecanoyl, iso-C15) + fa3coa,Iso-C15:0 CoA Isopentadecanoyl-CoA -> CoA + H+ + 1,2-diisopentadecanoyl-sn-glycerol 3-phosphate (13-methyl-tetradecanoyl, iso-C15) | cytosol | - | g.3629.peg.680 | -
DASYNI15: isopentadecanoyl-phosphatidate cytidylyltransferase | CTP + H+ + 1,2-diisopentadecanoyl-sn-glycerol 3-phosphate (13-methyl-tetradecanoyl, iso-C15) -> CDP-1,2-diisopentadecanoylglycerol (13-methyl-tetradecanoyl, iso-C15) + Diphosphate | cytosol | - | g.3629.peg.1408 | -
PGSAI15: isopentadecanoyl-CDPdiacylglycerolsn-glycerol-3-phosphate 3-phosphatidyltransferase | CDP-1,2-diisopentadecanoylglycerol (13-methyl-tetradecanoyl, iso-C15) + Glycerol 3-phosphate -> CMP + H+ + Phosphatidylglycerophosphate (13-methyltetradecanoyl, iso-C15) | cytosol | - | g.3629.peg.484 | -
G3PATI16: isohexadecanoyl-glycerol-3-phosphate O-acyltransferase | Glycerol 3-phosphate + H+ + fa6coa,Iso-C16:0 CoA Isohexadecanoyl-CoA -> 1-isohexadecanoyl-sn-glycerol 3-phosphate (14-methyl-pentadecanoyl, iso-C16) + CoA | cytosol | - | g.3629.peg.1158 and g.3629.peg.760 | -
ACOAAGPATI16: isohexadecanoyl-1-acylglycerol-3-phosphate O-acyltransferase | 1-isohexadecanoyl-sn-glycerol 3-phosphate (14-methyl-pentadecanoyl, iso-C16) + fa6coa,Iso-C16:0 CoA Isohexadecanoyl-CoA -> CoA + H+ + 1,2-diisohexadecanoyl-sn-glycerol 3-phosphate (14-methyl-pentadecanoyl, iso-C16) | cytosol | - | g.3629.peg.680 | -
DASYNI16: isohexadecanoyl-phosphatidate cytidylyltransferase | CTP + H+ + 1,2-diisohexadecanoyl-sn-glycerol 3-phosphate (14-methyl-pentadecanoyl, iso-C16) -> CDP-1,2-diisohexadecanoylglycerol (14-methyl-pentadecanoyl, iso-C16) + Diphosphate | cytosol | - | g.3629.peg.1408 | -
PGSAI16: isohexadecanoyl-CDPdiacylglycerolsn-glycerol-3-phosphate 3-phosphatidyltransferase | CDP-1,2-diisohexadecanoylglycerol (14-methyl-pentadecanoyl, iso-C16) + Glycerol 3-phosphate -> CMP + H+ + Phosphatidylglycerophosphate (14-methylpentadecanoyl, iso-C16) | cytosol | - | g.3629.peg.484 | -
G3PATI17: isoheptadecanoyl-glycerol-3-phosphate O-acyltransferase | Glycerol 3-phosphate + fa11coa, Iso-C17:0 CoA Isoheptadecanoyl-CoA -> 1-isoheptadecanoyl-sn-glycerol 3-phosphate (15-methyl-hexadecanoyl, iso-C17) + CoA | cytosol | - | g.3629.peg.1158 and g.3629.peg.760 | -
ACOAAGPATI17: isoheptadecanoyl-1-acylglycerol-3-phosphate O-acyltransferase | 1-isoheptadecanoyl-sn-glycerol 3-phosphate (15-methyl-hexadecanoyl, iso-C17) + fa11coa, Iso-C17:0 CoA Isoheptadecanoyl-CoA -> CoA + 1,2-diisoheptadecanoyl-sn-glycerol 3-phosphate (15-methyl-hexadecanoyl, iso-C17) | cytosol | - | g.3629.peg.680 | -
DASYNI17: isoheptadecanoyl-phosphatidate cytidylyltransferase | CTP + H+ + 1,2-diisoheptadecanoyl-sn-glycerol 3-phosphate (15-methyl-hexadecanoyl, iso-C17) -> CDP-1,2-diisoheptadecanoylglycerol (15-methyl-hexadecanoyl, iso-C17) + Diphosphate | cytosol | - | g.3629.peg.1408 | -
PGSAI17: isoheptadecanoyl-CDPdiacylglycerolsn-glycerol-3-phosphate 3-phosphatidyltransferase | CDP-1,2-diisoheptadecanoylglycerol (15-methyl-hexadecanoyl, iso-C17) + Glycerol 3-phosphate -> CMP + H+ + Phosphatidylglycerophosphate (15-methyl-hexadecanoyl, iso-C17) | cytosol | - | g.3629.peg.484 | -
PGPPI17: isoheptadecanoyl-Phosphatidylglycerophosphate phosphohydrolase | H2O + Phosphatidylglycerophosphate (15-methyl-hexadecanoyl, iso-C17) -> Phosphatidylglycerol (15-methyl-hexadecanoyl, iso-C17) + phosphate | cytosol | - | unknown gene | -
PSSAI17: isoheptadecanoyl-CDPdiacylglycerol-serine O-phosphatidyltransferase | CDP-1,2-diisoheptadecanoylglycerol (15-methyl-hexadecanoyl, iso-C17) + L-serine -> CMP + H+ + Phosphatidylserine (15-methyl-hexadecanoyl, iso-C17) | cytosol | - | unknown gene | -
PSDI17: isoheptadecanoyl-phosphatidylserine decarboxylase | H+ + Phosphatidylserine (15-methyl-hexadecanoyl, iso-C17) -> CO2 + Phosphatidylethanolamine (15-methyl-hexadecanoyl, iso-C17) | cytosol | - | unknown gene | -
PAI17P: isoheptadecanoyl-phosphatidic acid phosphatase | H2O + 1,2-diisoheptadecanoyl-sn-glycerol 3-phosphate (15-methyl-hexadecanoyl, iso-C17) -> 1,2-Diisoheptadecanoyl-sn-glycerol + phosphate | cytosol | - | - | -
IHDGK: isoheptadecanoyl-Diacylglycerol kinase | 1,2-Diisoheptadecanoyl-sn-glycerol + ATP -> ADP + H+ + 1,2-diisoheptadecanoyl-sn-glycerol 3-phosphate (15-methyl-hexadecanoyl, iso-C17) | cytosol | - | g.3629.peg.1073 | -
G3PCT: glycerol-3-phosphate cytidylyltransferase | CTP + Glycerol 3-phosphate + H+ -> CDPglycerol + Diphosphate | cytosol | 2.7.7.39 | - | -
G3PD1: Glycerol-3-Phosphate Dehydrogenase (NAD) | Glycerol 3-phosphate + NAD+ <-> Dihydroxyacetone phosphate + H+ + NADH | cytosol | 1.1.1.8, 1.1.1.94 | g.3629.peg.2 or g.3629.peg.2 | -
G3PD2: glycerol-3-phosphate dehydrogenase (NADP) | Glycerol 3-phosphate + NADP+ <-> Dihydroxyacetone phosphate + H+ + NADPH | cytosol | 1.1.1.94 | g.3629.peg.2 or g.3629.peg.2 | -
G3PO: glycerol 3 phosphate oxidase | Glycerol 3-phosphate + O2 -> Dihydroxyacetone phosphate + Hydrogen peroxide | cytosol | 1.1.3.21 | g.3629.peg.1687 | -
PSSA180: Phosphatidylserine syntase (n-C18:0) | CDP-1,2-dioctadecanoylglycerol + L-serine -> CMP + H+ + phosphatidylserine (dioctadecanoyl, n-C18:0) | cytosol | 2.7.8.8 | - | -
PSD180: Phosphatidylserine decarboxylase (n-C18:0) | H+ + phosphatidylserine (dioctadecanoyl, n-C18:0) -> CO2 + phosphatidylethanolamine (dioctadecanoyl, n-C18:0) | cytosol | 4.1.1.65 | - | -
APAT: apolipoprotein N acyl transferase | Acetyl-CoA + H2O + 2,3,4,5-Tetrahydrodipicolinate <-> N Acetyl L 2 amino 6 oxopimelate + CoA | cytosol | - | g.3629.peg.109 | -
DAGK120: diacylglycerol kinase (n-C12:0) | 1,2-Diacyl-sn-glycerol (didodecanoyl, n-C12:0) + ATP -> ADP + H+ + 1,2-didodecanoyl-sn-glycerol 3-phosphate | cytosol | - | g.3629.peg.1073 | -
DAGK140: diacylglycerol kinase (n-C14:0) | 1,2-Diacyl-sn-glycerol (ditetradecanoyl, n-C14:0) + ATP -> ADP + H+ + 1,2-ditetradecanoyl-sn-glycerol 3-phosphate | cytosol | - | g.3629.peg.1073 | -
DAGK141: diacylglycerol kinase (n-C14:1) | 1,2-Diacyl-sn-glycerol (ditetradec-7-enoyl, n-C14:1) + ATP -> ADP + H+ + 1,2-ditetradec-7-enoyl-sn-glycerol 3-phosphate | cytosol | - | g.3629.peg.1073 | -
DAGK160: diacylglycerol kinase (n-C16:0) | 1,2-Diacyl-sn-glycerol (dihexadecanoyl, n-C16:0) + ATP -> ADP + H+ + 1,2-dihexadecanoyl-sn-glycerol 3-phosphate | cytosol | 2.7.1.107 | g.3629.peg.1073 | -
DAGK161: diacylglycerol kinase (n-C16:1) | 1,2-Diacyl-sn-glycerol (dihexadec-9-enoyl, n-C16:1) + ATP -> ADP + H+ + 1,2-dihexadec-9-enoyl-sn-glycerol 3-phosphate | cytosol | - | g.3629.peg.1073 | -
DAGK181: diacylglycerol kinase (n-C18:1) | 1,2-Diacyl-sn-glycerol (dioctadec-11-enoyl, n-C18:1) + ATP -> ADP + H+ + 1,2-dioctadec-11-enoyl-sn-glycerol 3-phosphate | cytosol | - | g.3629.peg.1073 | -
GPDDA1: Glycerophosphodiester Phosphodiesterase (Glycerophosphocholine) | sn-Glycero-3-phosphocholine + H2O -> Choline + Glycerol 3-phosphate + H+ | cytosol | 3.1.4.2, 3.1.4.46 | g.3629.peg.1794 | -
CHOLK: Choline Kinase | ATP + Choline -> ADP + choline phosphate(1-) + H+ | cytosol | 2.7.1.32 | g.3629.peg.674 | -
GPDDA2: Glycerophosphodiester phosphodiesterase (Glycerophosphoethanolamine) | sn-Glycero-3-phosphoethanolamine + H2O -> Ethanolamine + Glycerol 3-phosphate + H+ | cytosol | 3.1.4.2, 3.1.4.46 | g.3629.peg.1794 | -
GPDDA4: Glycerophosphodiester phosphodiesterase (Glycerophosphoglycerol) | Glycerophosphoglycerol + H2O -> Glycerol 3-phosphate + Glycerol + H+ | cytosol | 3.1.4.46 | g.3629.peg.1794 | -
IAPDGK: anteisopentadecanoyl-Diacylglycerol kinase | 1,2-Dianteisopentadecanoyl-sn-glycerol + ATP -> ADP + H+ + 1,2-dianteisopentadecanoyl-sn-glycerol 3-phosphate (12-methyl-tetradecanoyl, anteiso-C15) | cytosol | - | g.3629.peg.1073 | -
IHXDGK: isohexadecanoyl-Diacylglycerol kinase | 1,2-Diisohexadecanoyl-sn-glycerol + ATP -> ADP + H+ + 1,2-diisohexadecanoyl-sn-glycerol 3-phosphate (14-methyl-pentadecanoyl, iso-C16) | cytosol | - | g.3629.peg.1073 | -
IPDGK: isopentadecanoyl-Diacylglycerol kinase | 1,2-Diisopentadecanoyl-sn-glycerol + ATP -> ADP + H+ + 1,2-diisopentadecanoyl-sn-glycerol 3-phosphate (13-methyl-tetradecanoyl, iso-C15) | cytosol | - | g.3629.peg.1073 | -
ITDGK: isotetradecanoyl-Diacylglycerol kinase | 1,2-Diisotetradecanoyl-sn-glycerol + ATP -> ADP + H+ + 1,2-diisotetradecanoyl-sn-glycerol 3-phosphate (12-methyl-tridecanoyl, iso-C14) | cytosol | - | g.3629.peg.1073 | -
PETHCT: Phosphoethanolamine Cytidyltransferase | CTP + O-phosphonatoethanaminium(1-) + H+ -> CDP-ethanolamine(1-) + Diphosphate | cytosol | 2.7.7.14 | g.3629.peg.639 | -

Genes: g.3629.peg.539, g.3629.peg.680, g.3629.peg.109, g.3629.peg.674, g.3629.peg.691, g.3629.peg.1073, g.3629.peg.1408, g.3629.peg.760, g.3629.peg.1158, g.3629.peg.2, g.3629.peg.1687, g.3629.peg.860, g.3629.peg.1628, g.3629.peg.1794, g.3629.peg.639, g.3629.peg.484